Cardiolipin Biosynthesis CL(10:0/12:0/15:0/23:1(11Z)) (PW003780)

Organism: Saccharomyces cerevisiae S288C
Source: YMDB

Proteins
Probable 1-acyl-sn-glycerol-3-phosphate acyltransferase (SLC1, YDL052C, P33333); Glycerol-3-phosphate O-acyltransferase 1 (GPT1, YBL011W, P32784); Glycerol-3-phosphate O-acyltransferase 2 (GPT2, YKR067W, P36148); Lysophospholipid acyltransferase (ALE1, YOR175C, Q08548); CDP-diacylglycerol--glycerol-3-phosphate 3-phosphatidyltransferase (PGS1, YCL004W, P25578); Phosphatidate cytidylyltransferase (CDS1, YBR029C, P38221); Cardiolipin synthase (CRD1, YDL142C, Q07560); Lipase 5 (TGL5, YOR081C, Q12043); Lipase 4 (TGL4, YKR089C, P36165); Phosphatidylglycerophosphatase GEP4, mitochondrial (GEP4, YHR100C, P38812); Taz1p (N1NWI7); Cld1p (N1P9W4); Mitochondrial distribution and morphology protein 35 (MDM35, YKL053C-A, O60200); Mitochondrial distribution and morphology protein 10 (MDM10, YAL010C, P18409); Maintenance of mitochondrial morphology protein 1 (MMM1, YLL006W, P41800); Mitochondrial distribution and morphology protein 34 (MDM34, YGL219C, P53083); Phosphatidate cytidylyltransferase, mitochondrial (TAM41, YGR046W, P53230); Protein UPS1, mitochondrial (UPS1, YLR193C, Q05776); Lysophosphatidic acid:oleoyl-CoA acyltransferase 1 (LOA1, YPR139C, Q06508); Mitochondrial distribution and morphology protein 12 (MDM12, YOL009C, Q92328)

Metabolites
Coenzyme A; Glycerol 3-phosphate; Pyrophosphate; LPA(16:0/0:0); Cytidine triphosphate; Palmityl-CoA; Dihydroxyacetone phosphate; Cytidine monophosphate; NADPH; NADP; hexadec-2-enoyl-CoA; palmitoyl-CoA; hydron; water; phosphate; PA(16:0/16:1(9Z)); CL(10:0/12:0/15:0/23:1(11Z)); 1-MLCL(0:0/16:0/16:0/16:0); 2-MLCL(16:0/16:0/16:0/0:0); CDP-DG(10:0/12:0); CDP-DG(15:0/23:1(11Z)); PA(10:0/12:0); PGP(16:0/16:0); PG(16:0/16:0); Glycerone phosphate

Reactions of these enzymes among the pathway's metabolites
1. PA(10:0/12:0) + Hydrogen Ion + Cytidine triphosphate => Pyrophosphate + CDP-DG(10:0/12:0); enzyme: Phosphatidate cytidylyltransferase (CDS1), Phosphatidate cytidylyltransferase, mitochondrial (TAM41)
2. CDP-DG(10:0/12:0) + Glycerol 3-phosphate => PGP(16:0/16:0) + Hydrogen Ion + Cytidine monophosphate; enzyme: CDP-diacylglycerol--glycerol-3-phosphate 3-phosphatidyltransferase (PGS1)
3. PGP(16:0/16:0) + water => phosphate + PG(16:0/16:0); enzyme: Phosphatidylglycerophosphatase GEP4, mitochondrial (GEP4)
4. PG(16:0/16:0) + CDP-DG(15:0/23:1(11Z)) => Cytidine monophosphate + Hydrogen Ion + CL(10:0/12:0/15:0/23:1(11Z)); enzyme: Cardiolipin synthase (CRD1)
5. CL(10:0/12:0/15:0/23:1(11Z)) => 1-MLCL(0:0/16:0/16:0/16:0); enzyme: Cld1p (N1P9W4)
6. 2-MLCL(16:0/16:0/16:0/0:0) => CL(10:0/12:0/15:0/23:1(11Z)); enzyme: Taz1p (N1NWI7)